Fatty acid biosynthesis in Ancylobacter novellus DSM 506
Subsystem of KBase model GCF_000092925.1, a genome-scale metabolic model of Ancylobacter novellus DSM 506. It holds 30 reactions and 32 genes.
The model file names no subsystems; reactions are grouped by the subsystem or pathway that their identifiers have in BiGG, VMH, KEGG or MetaCyc, so a group may be only a fragment of its pathway.

reaction | equation | compartment | EC | gene rule | PMID
biotin-carboxyl-carrier-protein:carbon-dioxide ligase (ADP-forming) | ATP + H2CO3 + Holo-[carboxylase] <=> ADP + Phosphate + H+ + Carboxybiotin-carboxyl-carrier protein | cytosol | 6.3.4.14 | SNOV_RS06600 and SNOV_RS07860 and SNOV_RS06595 | -
Dodecanoyl-[acyl-carrier protein]:malonyl-CoA C-acyltransferase(decarboxylating, oxoacyl- and enoyl-reducing) | NADH + 2 H+ + (2E)-Dodecenoyl-[acp] => NAD + Dodecanoyl-ACP | cytosol | 1.3.1.9, 2.3.1.86 | SNOV_RS20965 and SNOV_RS01255 and SNOV_RS01345 | -
dodecanoyl-[acyl-carrier-protein]:malonyl-[acyl-carrier-protein] C-acyltransferase (decarboxylating) | Dodecanoyl-ACP + Malonyl-acyl-carrierprotein- => CO2 + 3-oxotetradecanoyl-acp + ACP | cytosol | 2.3.1.179, 2.3.1.180, 2.3.1.41 | (SNOV_RS05445 and SNOV_RS08325 and SNOV_RS02370 and SNOV_RS04700) or SNOV_RS01250 | -
(3R)-3-Hydroxytetradecanoyl-[acyl-carrier-protein]:NADP+ oxidoreductase | NADP + HMA <=> NADPH + 3-oxotetradecanoyl-acp | cytosol | 1.1.1.100, 2.3.1.85, 2.3.1.86 | SNOV_RS01965 and SNOV_RS11210 and SNOV_RS08660 and SNOV_RS20240 and SNOV_RS21225 and SNOV_RS18515 and SNOV_RS10265 and SNOV_RS20140 and SNOV_RS00885 and SNOV_RS21235 and SNOV_RS04225 and SNOV_RS05435 | -
[Acyl-carrier-protein] acetyltransferase | CoA + H+ + hexadecanoyl-acp <=> Palmitoyl-CoA + ACP | cytosol | - | SNOV_RS05430 and SNOV_RS08805 | -
Malonyl-CoA:[acyl-carrier-protein] S-malonyltransferase | H+ + Malonyl-CoA + ACP <=> CoA + Malonyl-acyl-carrierprotein- | cytosol | 2.3.1.39, 2.3.1.85, 2.3.1.86 | SNOV_RS05430 and SNOV_RS08805 | -
butyryl-[acyl-carrier protein]:malonyl-[acyl-carrier-protein] C-acyltransferase (decarboxylating) | Butyryl-ACP + Malonyl-acyl-carrierprotein- => CO2 + 3-Oxohexanoyl-[acp] + ACP | cytosol | 2.3.1.179, 2.3.1.180, 2.3.1.41 | (SNOV_RS05445 and SNOV_RS08325 and SNOV_RS02370 and SNOV_RS04700) or SNOV_RS01250 | -
(3R)-3-Hydroxyhexanoyl-[acyl-carrier-protein]:NADP+ oxidoreductase | NADP + D-3-Hydroxyhexanoyl-[acp] <=> NADPH + 3-Oxohexanoyl-[acp] | cytosol | 1.1.1.100, 2.3.1.85, 2.3.1.86 | SNOV_RS01965 and SNOV_RS11210 and SNOV_RS08660 and SNOV_RS20240 and SNOV_RS21225 and SNOV_RS18515 and SNOV_RS10265 and SNOV_RS00885 and SNOV_RS20140 and SNOV_RS21235 and SNOV_RS04225 and SNOV_RS05435 | -
acetyl-CoA:[acyl-carrier-protein] S-acetyltransferase | Acetyl-CoA + ACP <=> CoA + Acetyl-ACP | cytosol | 2.3.1.179, 2.3.1.180, 2.3.1.38 | SNOV_RS05445 and SNOV_RS02370 and SNOV_RS08325 and SNOV_RS04700 | -
Acyl-[acyl-carrier-protein]:malonyl-[acyl-carrier-protein] C-acyltransferase (decarboxylating) | Malonyl-acyl-carrierprotein- + Acetyl-ACP => CO2 + Acetoacetyl-ACP + ACP | cytosol | 2.3.1.179, 2.3.1.180, 2.3.1.41 | (SNOV_RS05445 and SNOV_RS02370 and SNOV_RS08325 and SNOV_RS04700) or SNOV_RS01250 | -
(3R)-3-Hydroxybutanoyl-[acyl-carrier protein]:NADP+ oxidoreductase | NADP + (R)-3-Hydroxybutanoyl-[acyl-carrier protein] <=> NADPH + Acetoacetyl-ACP | cytosol | 1.1.1.100, 2.3.1.85, 2.3.1.86 | SNOV_RS01965 and SNOV_RS11210 and SNOV_RS08660 and SNOV_RS20240 and SNOV_RS18515 and SNOV_RS21225 and SNOV_RS10265 and SNOV_RS20140 and SNOV_RS00885 and SNOV_RS21235 and SNOV_RS04225 and SNOV_RS05435 | -
fatty-acyl-ACP synthase (n-C14:0ACP), mitochondrial | H2O + 2 NADP + CO2 + Myristoyl-ACP + ACP => 2 NADPH + 2 H+ + Dodecanoyl-ACP + Malonyl-acyl-carrierprotein- | cytosol | - | - | -
hexanoyl-[acyl-carrier protein]:malonyl-[acyl-carrier-protein] C-acyltransferase (decarboxylating) | H+ + Hexanoyl-ACP + Malonyl-acyl-carrierprotein- => CO2 + 3-oxooctanoyl-acp + ACP | cytosol | 2.3.1.179, 2.3.1.180, 2.3.1.41 | (SNOV_RS05445 and SNOV_RS02370 and SNOV_RS08325 and SNOV_RS04700) or SNOV_RS01250 | -
(3R)-3-Hydroxyoctanoyl-[acyl-carrier-protein]:NADP+ oxidoreductase | NADP + (R)-3-Hydroxyoctanoyl-[acyl-carrier protein] <=> NADPH + H+ + 3-oxooctanoyl-acp | cytosol | 1.1.1.100, 2.3.1.85, 2.3.1.86 | SNOV_RS01965 and SNOV_RS11210 and SNOV_RS08660 and SNOV_RS20240 and SNOV_RS18515 and SNOV_RS21225 and SNOV_RS10265 and SNOV_RS20140 and SNOV_RS00885 and SNOV_RS21235 and SNOV_RS04225 and SNOV_RS05435 | -
Decanoyl-[acyl-carrier protein]:malonyl-[acyl-carrier-protein] C-acyltransferase (decarboxylating) | Decanoyl-ACP + Malonyl-acyl-carrierprotein- => CO2 + 3-oxododecanoyl-acp + ACP | cytosol | 2.3.1.179, 2.3.1.180, 2.3.1.41 | (SNOV_RS05445 and SNOV_RS08325 and SNOV_RS02370 and SNOV_RS04700) or SNOV_RS01250 | -
(3R)-3-Hydroxydodecanoyl-[acyl-carrier-protein]:NADP+ oxidoreductase | NADP + D-3-Hydroxydodecanoyl-[acp] <=> NADPH + 3-oxododecanoyl-acp | cytosol | 1.1.1.100, 2.3.1.85, 2.3.1.86 | SNOV_RS01965 and SNOV_RS11210 and SNOV_RS08660 and SNOV_RS20240 and SNOV_RS21225 and SNOV_RS18515 and SNOV_RS10265 and SNOV_RS00885 and SNOV_RS20140 and SNOV_RS21235 and SNOV_RS04225 and SNOV_RS05435 | -
Tetradecanoyl-[acyl-carrier protein]:malonyl-[acyl-carrier-protein] C-acyltransferase (decarboxylating) | Myristoyl-ACP + Malonyl-acyl-carrierprotein- => CO2 + 3-oxohexadecanoyl-acp + ACP | cytosol | 2.3.1.179, 2.3.1.180, 2.3.1.41 | (SNOV_RS05445 and SNOV_RS08325 and SNOV_RS02370 and SNOV_RS04700) or SNOV_RS01250 | -
(3R)-3-Hydroxypalmitoyl-[acyl-carrier-protein]:NADP+ oxidoreductase | NADP + R-3-hydroxypalmitoyl-acyl-carrierprotein- <=> NADPH + 3-oxohexadecanoyl-acp | cytosol | 1.1.1.100, 2.3.1.85, 2.3.1.86 | SNOV_RS01965 and SNOV_RS11210 and SNOV_RS08660 and SNOV_RS20240 and SNOV_RS18515 and SNOV_RS21225 and SNOV_RS10265 and SNOV_RS00885 and SNOV_RS20140 and SNOV_RS21235 and SNOV_RS04225 and SNOV_RS05435 | -
Octanoyl-[acyl-carrier protein]:malonyl-[acyl-carrier-protein] C-acyltransferase (decarboxylating) | Octanoyl-ACP + Malonyl-acyl-carrierprotein- => CO2 + 3-oxodecanoyl-acp + ACP | cytosol | 2.3.1.179, 2.3.1.180, 2.3.1.41 | (SNOV_RS05445 and SNOV_RS02370 and SNOV_RS08325 and SNOV_RS04700) or SNOV_RS01250 | -
(3R)-3-Hydroxydecanoyl-[acyl-carrier-protein]:NADP+ oxidoreductase | NADP + (R)-3-Hydroxydecanoyl-[acyl-carrier protein] <=> NADPH + H+ + 3-oxodecanoyl-acp | cytosol | 1.1.1.100, 2.3.1.85, 2.3.1.86 | SNOV_RS01965 and SNOV_RS11210 and SNOV_RS20240 and SNOV_RS08660 and SNOV_RS18515 and SNOV_RS21225 and SNOV_RS00885 and SNOV_RS20140 and SNOV_RS10265 and SNOV_RS21235 and SNOV_RS04225 and SNOV_RS05435 | -
Decanoyl-[acyl-carrier protein]:malonyl-CoA C-acyltransferase(decarboxylating, oxoacyl- and enoyl-reducing) | NADH + 2 H+ + (2E)-Decenoyl-[acp] => NAD + Decanoyl-ACP | cytosol | 1.3.1.9, 2.3.1.86 | SNOV_RS20965 and SNOV_RS01255 and SNOV_RS01345 | -
Butyryl-[acyl-carrier protein]:malonyl-CoA C-acyltransferase(decarboxylating, oxoacyl- and enoyl-reducing) | NADH + 2 H+ + But-2-enoyl-[acyl-carrier protein] => NAD + Butyryl-ACP | cytosol | 1.3.1.9, 2.3.1.86 | SNOV_RS20965 and SNOV_RS01255 and SNOV_RS01345 | -
rxn07579 | NADH + H+ + (2E)-Octadecenoyl-[acp] <=> NAD + Stearoyl-[acyl-carrier protein] | cytosol | 1.3.1.-, 1.3.1.9 | SNOV_RS20965 and SNOV_RS01345 and SNOV_RS01255 | -
fatty-acid--CoA ligase (hexadecenoate), peroxisomal | ATP + CoA + hexadecenoate => PPi + AMP + Hexadecenoyl-CoA | cytosol | - | SNOV_RS07890 and SNOV_RS02445 and SNOV_RS02395 and SNOV_RS22230 | -
Octanoyl-[acyl-carrier protein]:malonyl-CoA C-acyltransferase(decarboxylating, oxoacyl- and enoyl-reducing) | NADH + H+ + (2E)-Octenoyl-[acp] => NAD + Octanoyl-ACP | cytosol | 1.3.1.9, 2.3.1.86 | SNOV_RS20965 and SNOV_RS01345 and SNOV_RS01255 | -
Palmitate:CoA ligase (AMP-forming) | ATP + CoA + Palmitate => PPi + AMP + H+ + Palmitoyl-CoA | cytosol | 6.2.1.3 | SNOV_RS07890 and SNOV_RS02445 and SNOV_RS02395 and SNOV_RS22230 | -
Acetyl-CoA:carbon-dioxide ligase (ADP-forming) | ATP + Acetyl-CoA + H2CO3 <=> ADP + Phosphate + H+ + Malonyl-CoA | cytosol | 6.4.1.2 | (SNOV_RS18610 and SNOV_RS02285) or (SNOV_RS07855 and SNOV_RS02285) | -
Hexadecanoyl-[acyl-carrier protein]:malonyl-CoA C-acyltransferase(decarboxylating, oxoacyl- and enoyl-reducing) | NADH + H+ + (2E)-Hexadecenoyl-[acp] => NAD + hexadecanoyl-acp | cytosol | 1.3.1.9, 2.3.1.86 | SNOV_RS20965 and SNOV_RS01345 and SNOV_RS01255 | -
Tetradecanoyl-[acyl-carrier protein]:malonyl-CoA C-acyltransferase(decarboxylating, oxoacyl- and enoyl-reducing) | NADH + 2 H+ + (2E)-Tetradecenoyl-[acp] => NAD + Myristoyl-ACP | cytosol | 1.3.1.9, 2.3.1.86 | SNOV_RS20965 and SNOV_RS01345 and SNOV_RS01255 | -
Hexanoyl-[acyl-carrier protein]:malonyl-CoA C-acyltransferase(decarboxylating, oxoacyl- and enoyl-reducing) | NADH + H+ + (2E)-Hexenoyl-[acp] => NAD + Hexanoyl-ACP | cytosol | 1.3.1.9, 2.3.1.86 | SNOV_RS20965 and SNOV_RS01345 and SNOV_RS01255 | -